One subsystem of 2702.335 (emmamglass/bacterialvaginosis_interactions), a genome-scale metabolic model of Gardnerella vaginalis: 6 reactions and 10 genes.
The model file names no subsystems; reactions are grouped by the subsystem or pathway that their identifiers have in BiGG, VMH, KEGG or MetaCyc, so a group may be only a fragment of its pathway.
Gene identifiers with a prefix, such as tee:Tel_09965, appear to be sequence matches in KEGG and can belong to other species.

1. Phenylpyruvate keto-enol-isomerase, EC 5.3.2.1
   Phenylpyruvate <-> enol-Phenylpyruvate  (cytosol)
   Genes: tee:Tel_09965

2. 2-phenylacetamide amidohydrolase, EC 3.5.1.4
   2-Phenylacetamide + H2O + H+ <-> PACT + NH3  (cytosol)
   Genes: lagg:B0E33_10030 or vei:Veis_0353

3. Phenylacetate-Coa Ligase, EC 6.2.1.30
   ATP + CoA + PACT -> Phenylacetyl-CoA + PPi + AMP + 2 H+  (cytosol)
   Genes: dwd:DSCW_47150 or dov:DSCO28_35770 or dba:Dbac_1405

4. Phenylalanine Transaminase, EC 2.6.1.1, 2.6.1.5, 2.6.1.57
   L-Glutamate + Phenylpyruvate <-> 2-Oxoglutarate + L-Phenylalanine  (cytosol)
   Genes: gva:HMPREF0424_1220 or gva:HMPREF0424_0235

5. Acetaldehyde Dehydrogenase (Acetylating), EC 1.2.1.10
   Acetaldehyde + NAD + CoA <-> NADH + Acetyl-CoA + H+  (cytosol)
   Genes: gva:HMPREF0424_0254

6. N-Benzoylglycine amidohydrolase, EC 3.5.1.32
   Hippurate + H2O <-> Glycine + Benzoate  (cytosol)
   Genes: bstg:WT74_21855

Genes: tee:Tel_09965, lagg:B0E33_10030, vei:Veis_0353, dwd:DSCW_47150, dov:DSCO28_35770, dba:Dbac_1405, gva:HMPREF0424_1220, gva:HMPREF0424_0235, gva:HMPREF0424_0254, bstg:WT74_21855

Subsystem: Phenylalanine metabolism